One subsystem of mcapsBath (ChristianLieven/memote-m-capsulatus), a genome-scale metabolic model of an organism or community that the file does not name: 3 reactions and 4 genes.
The model file names no subsystems; reactions are grouped by the subsystem or pathway that their identifiers have in BiGG, VMH, KEGG or MetaCyc, so a group may be only a fragment of its pathway.

reaction | equation | compartment | EC | gene rule | PMID
GDP-L-fucose synthase | GDP-4-dehydro-6-deoxy-alpha-D-mannose(2-) + H(+) + NADPH -> GDP-beta-L-fucose(2-) + NADP(+) | cytosol | 1.1.1.271 | MCA1147 | -
Mannose 1 phosphate guanylyltransferase | GTP + H(+) + alpha-D-mannose 1-phosphate(2-) -> GDP-alpha-D-mannose + diphosphate(3-) | cytosol | 2.7.7.13 | MCA2033 | -
D Fructose 1 phosphate D glyceraldehyde 3 phosphate lyase | glycerone phosphate + D-glyceraldehyde <-> D-fructofuranose 1-phosphate(2-) | cytosol | 4.1.2.13 | MCA3041 or MCA3047 | -

Subsystem: Fructose and mannose metabolism